Biosynthesis of amino acids - Coraliomargarita akajimensis
KEGG pathway caa01230
Organism: Coraliomargarita akajimensis (Prokaryotes > Bacteria > Verrucomicrobiota > Coraliomargarita)
Projected from a reference pathway through KEGG orthologs, so not all of it need apply to this organism.
Class: Pathway map

This map presents a modular architecture of the biosynthesis pathways of twenty amino acids, which may be viewed as consisting of the core part and its extensions. The core part is the KEGG module for conversion of three-carbon compounds from glyceraldehyde-3P to pyruvate, together with the pathways around serine and glycine. This KEGG module is the most conserved one in the KEGG MODULE database and is found in almost all the completely sequenced genomes. The extensions are the pathways containing the reaction modules RM001, RM033, RM032, and RM002 for biosynthesis of branched-chain amino acids (left) and basic amino acids (bottom), and the pathways for biosynthesis of histidine and aromatic amino acids (top right). It is interesting to note that the so-called essential amino acids that cannot be synthesized in human and other organisms generally appear in these extensions. Furthermore, the bottom extension of basic amino acids appears to be most divergent containing multiple pathways for lysine biosynthesis and multiple gene sets for arginine biosynthesis.

## Valine/isoleucine biosynthesis, pyruvate => valine / 2-oxobutanoate => isoleucine (module M00019, complete in this genome)
1. Pyruvate => (S)-2-Acetolactate. (S)-2-Acetolactate + CO2 <=> 2 Pyruvate (R00226, EC 2.2.1.6). Catalysed by acetolactate synthase I/II/III large subunit: Caka_1071; acetolactate synthase I/III small subunit: Caka_1136.
2. (S)-2-Acetolactate <=> 3-Hydroxy-3-methyl-2-oxobutanoic acid (R05071, EC 1.1.1.86). Catalysed by ketol-acid reductoisomerase: Caka_1137.
3. 3-Hydroxy-3-methyl-2-oxobutanoic acid => (R)-2,3-Dihydroxy-3-methylbutanoate. (R)-2,3-Dihydroxy-3-methylbutanoate + NADP+ <=> 3-Hydroxy-3-methyl-2-oxobutanoic acid + NADPH + H+ (R04440, EC 1.1.1.86). Catalysed by ketol-acid reductoisomerase: Caka_1137.
  Alternative to steps 2-3: (S)-2-Acetolactate => (R)-2,3-Dihydroxy-3-methylbutanoate. (R)-2,3-Dihydroxy-3-methylbutanoate + NADP+ <=> (S)-2-Acetolactate + NADPH + H+ (R04439, EC 1.1.1.86). Catalysed by ketol-acid reductoisomerase: Caka_1137.
4. (R)-2,3-Dihydroxy-3-methylbutanoate => 3-Methyl-2-oxobutanoic acid. (R)-2,3-Dihydroxy-3-methylbutanoate <=> 3-Methyl-2-oxobutanoic acid + H2O (R04441, EC 4.2.1.9). Catalysed by dihydroxy-acid dehydratase: Caka_2328.
5. 3-Methyl-2-oxobutanoic acid <=> L-Valine. L-Valine + 2-Oxoglutarate <=> 3-Methyl-2-oxobutanoic acid + L-Glutamate (R01214, EC 2.6.1.42). Catalysed by branched-chain amino acid aminotransferase: Caka_1065.
6. New starting compound: 2-Oxobutanoate => (S)-2-Aceto-2-hydroxybutanoate. Pyruvate + 2-Oxobutanoate <=> (S)-2-Aceto-2-hydroxybutanoate + CO2 (R08648, EC 2.2.1.6). Catalysed by acetolactate synthase I/II/III large subunit: Caka_1071; acetolactate synthase I/III small subunit: Caka_1136.
7. (S)-2-Aceto-2-hydroxybutanoate <=> (R)-3-Hydroxy-3-methyl-2-oxopentanoate (R05069, EC 1.1.1.86). Catalysed by ketol-acid reductoisomerase: Caka_1137.
8. (R)-3-Hydroxy-3-methyl-2-oxopentanoate => (R)-2,3-Dihydroxy-3-methylpentanoate. (R)-2,3-Dihydroxy-3-methylpentanoate + NADP+ <=> (R)-3-Hydroxy-3-methyl-2-oxopentanoate + NADPH + H+ (R05068, EC 1.1.1.86). Catalysed by ketol-acid reductoisomerase: Caka_1137.
9. (R)-2,3-Dihydroxy-3-methylpentanoate => (S)-3-Methyl-2-oxopentanoic acid. (R)-2,3-Dihydroxy-3-methylpentanoate <=> (S)-3-Methyl-2-oxopentanoic acid + H2O (R05070, EC 4.2.1.9). Catalysed by dihydroxy-acid dehydratase: Caka_2328.
10. (S)-3-Methyl-2-oxopentanoic acid <=> L-Isoleucine. L-Isoleucine + 2-Oxoglutarate <=> (S)-3-Methyl-2-oxopentanoic acid + L-Glutamate (R02199, EC 2.6.1.42). Catalysed by branched-chain amino acid aminotransferase: Caka_1065.

## Methionine biosynthesis, aspartate => homoserine => methionine (module M00017, complete in this genome)
1. L-Aspartate => 4-Phospho-L-aspartate. ATP + L-Aspartate <=> ADP + 4-Phospho-L-aspartate (R00480, EC 2.7.2.4). Catalysed by aspartate kinase: Caka_2605.
2. 4-Phospho-L-aspartate => L-Aspartate 4-semialdehyde. L-Aspartate 4-semialdehyde + Orthophosphate + NADP+ <=> 4-Phospho-L-aspartate + NADPH + H+ (R02291, EC 1.2.1.11). Catalysed by aspartate-semialdehyde dehydrogenase: Caka_0880.
3. L-Aspartate 4-semialdehyde => L-Homoserine. L-Homoserine + NAD+ <=> L-Aspartate 4-semialdehyde + NADH + H+ (R01773, EC 1.1.1.3). Catalysed by homoserine dehydrogenase: Caka_2602. Alternatively: L-Homoserine + NADP+ <=> L-Aspartate 4-semialdehyde + NADPH + H+ (R01775, EC 1.1.1.3). Catalysed by homoserine dehydrogenase: Caka_2602.
4. L-Homoserine => O-Succinyl-L-homoserine. Succinyl-CoA + L-Homoserine <=> CoA + O-Succinyl-L-homoserine (R01777, EC 2.3.1.46). Catalysed by homoserine O-acetyltransferase/O-succinyltransferase: Caka_1717.
5. O-Succinyl-L-homoserine => L-Cystathionine. O-Succinyl-L-homoserine + L-Cysteine <=> L-Cystathionine + Succinate (R03260, EC 2.5.1.48). Catalysed by cystathionine gamma-synthase: Caka_1801.
6. From the product of step 3: L-Homoserine => O-Phospho-L-homoserine. ATP + L-Homoserine <=> ADP + O-Phospho-L-homoserine (R01771, EC 2.7.1.39). Catalysed by homoserine kinase: Caka_0169; phosphoserine / homoserine phosphotransferase: Caka_1882.
7. O-Phospho-L-homoserine => L-Cystathionine. Reaction R13363. No gene is listed for this step.
8. L-Cystathionine => L-Homocysteine. L-Cystathionine + H2O <=> L-Homocysteine + Ammonia + Pyruvate (R01286, EC 4.4.1.13). Catalysed by cysteine-S-conjugate beta-lyase: Caka_1644.
9. L-Homocysteine => L-Methionine. 5-Methyltetrahydrofolate + L-Homocysteine <=> Tetrahydrofolate + L-Methionine (R00946, EC 2.1.1.13). Catalysed by 5-methyltetrahydrofolate--homocysteine methyltransferase: Caka_2142.

## Lysine biosynthesis, DAP aminotransferase pathway, aspartate => lysine (module M00527, complete in this genome)
1. L-Aspartate => 4-Phospho-L-aspartate. Reaction R00480 (Caka_2605), as in step 1 of module M00017.
2. 4-Phospho-L-aspartate => L-Aspartate 4-semialdehyde. Reaction R02291 (Caka_0880), as in step 2 of module M00017.
3. L-Aspartate 4-semialdehyde => (2S,4S)-4-Hydroxy-2,3,4,5-tetrahydrodipicolinate. L-Aspartate 4-semialdehyde + Pyruvate <=> (2S,4S)-4-Hydroxy-2,3,4,5-tetrahydrodipicolinate + H2O (R10147, EC 4.3.3.7). Catalysed by 4-hydroxy-tetrahydrodipicolinate synthase: Caka_1435.
4. (2S,4S)-4-Hydroxy-2,3,4,5-tetrahydrodipicolinate => 2,3,4,5-Tetrahydrodipicolinate. 2,3,4,5-Tetrahydrodipicolinate + NAD+ + H2O <=> (2S,4S)-4-Hydroxy-2,3,4,5-tetrahydrodipicolinate + NADH + H+ (R04198, EC 1.17.1.8). Catalysed by 4-hydroxy-tetrahydrodipicolinate reductase: Caka_1436. Alternatively: 2,3,4,5-Tetrahydrodipicolinate + NADP+ + H2O <=> (2S,4S)-4-Hydroxy-2,3,4,5-tetrahydrodipicolinate + NADPH + H+ (R04199, EC 1.17.1.8). Catalysed by 4-hydroxy-tetrahydrodipicolinate reductase: Caka_1436.
5. 2,3,4,5-Tetrahydrodipicolinate => LL-2,6-Diaminoheptanedioate. LL-2,6-Diaminoheptanedioate + 2-Oxoglutarate <=> 2,3,4,5-Tetrahydrodipicolinate + L-Glutamate + H2O (R07613, EC 2.6.1.83). Catalysed by LL-diaminopimelate aminotransferase: Caka_2232.
6. LL-2,6-Diaminoheptanedioate <=> meso-2,6-Diaminoheptanedioate (R02735, EC 5.1.1.7). Catalysed by diaminopimelate epimerase: Caka_1598.
7. meso-2,6-Diaminoheptanedioate => L-Lysine. meso-2,6-Diaminoheptanedioate <=> L-Lysine + CO2 (R00451, EC 4.1.1.20). Catalysed by diaminopimelate decarboxylase: Caka_1808.

## Tryptophan biosynthesis, chorismate => tryptophan (module M00023, complete in this genome)
1. Chorismate => Anthranilate. Chorismate + Ammonia <=> Anthranilate + Pyruvate + H2O (R00985, EC 4.1.3.27). Catalysed by anthranilate synthase component I: Caka_2017; anthranilate synthase component II: Caka_1856. Alternatively: Chorismate + L-Glutamine <=> Anthranilate + Pyruvate + L-Glutamate (R00986, EC 4.1.3.27). Catalysed by anthranilate synthase component I: Caka_2017; anthranilate synthase component II: Caka_1856.
2. Anthranilate => N-(5-Phospho-D-ribosyl)anthranilate. N-(5-Phospho-D-ribosyl)anthranilate + Diphosphate <=> Anthranilate + 5-Phospho-alpha-D-ribose 1-diphosphate (R01073, EC 2.4.2.18). Catalysed by anthranilate phosphoribosyltransferase: Caka_2954.
3. N-(5-Phospho-D-ribosyl)anthranilate <=> 1-(2-Carboxyphenylamino)-1-deoxy-D-ribulose 5-phosphate (R03509, EC 5.3.1.24). Catalysed by phosphoribosylanthranilate isomerase: Caka_2959.
4. 1-(2-Carboxyphenylamino)-1-deoxy-D-ribulose 5-phosphate => Indoleglycerol phosphate. 1-(2-Carboxyphenylamino)-1-deoxy-D-ribulose 5-phosphate <=> Indoleglycerol phosphate + CO2 + H2O (R03508, EC 4.1.1.48). Catalysed by indole-3-glycerol phosphate synthase: Caka_1743.
5. Indoleglycerol phosphate => L-Tryptophan. L-Serine + Indoleglycerol phosphate <=> L-Tryptophan + D-Glyceraldehyde 3-phosphate + H2O (R02722, EC 4.2.1.20). Catalysed by tryptophan synthase alpha chain: Caka_1511; tryptophan synthase beta chain: Caka_0902, Caka_1857.

## Glycolysis, core module involving three-carbon compounds (module M00002, complete in this genome)
1. Glycerone phosphate <=> D-Glyceraldehyde 3-phosphate. D-Glyceraldehyde 3-phosphate <=> Glycerone phosphate (R01015, EC 5.3.1.1). Catalysed by triosephosphate isomerase (TIM): Caka_2993.
2. D-Glyceraldehyde 3-phosphate <=> 3-Phospho-D-glyceroyl phosphate. D-Glyceraldehyde 3-phosphate + Orthophosphate + NAD+ <=> 3-Phospho-D-glyceroyl phosphate + NADH + H+ (R01061, EC 1.2.1.12). Catalysed by glyceraldehyde 3-phosphate dehydrogenase (phosphorylating): Caka_2991.
3. 3-Phospho-D-glyceroyl phosphate <=> 3-Phospho-D-glycerate. ATP + 3-Phospho-D-glycerate <=> ADP + 3-Phospho-D-glyceroyl phosphate (R01512, EC 2.7.2.3). Catalysed by phosphoglycerate kinase: Caka_2992.
4. 3-Phospho-D-glycerate <=> 2-Phospho-D-glycerate. 2-Phospho-D-glycerate <=> 3-Phospho-D-glycerate (R01518, EC 5.4.2.12). Catalysed by 2,3-bisphosphoglycerate-independent phosphoglycerate mutase: Caka_0908.
5. 2-Phospho-D-glycerate <=> Phosphoenolpyruvate. 2-Phospho-D-glycerate <=> Phosphoenolpyruvate + H2O (R00658, EC 4.2.1.11). Catalysed by enolase 1/2/3: Caka_2503.
6. Phosphoenolpyruvate => Pyruvate. ATP + Pyruvate <=> ADP + Phosphoenolpyruvate (R00200, EC 2.7.1.40). Catalysed by pyruvate kinase: Caka_2210.

## Ornithine biosynthesis, glutamate => ornithine (module M00028, complete in this genome)
1. L-Glutamate => N-Acetyl-L-glutamate. Acetyl-CoA + L-Glutamate <=> CoA + N-Acetyl-L-glutamate (R00259, EC 2.3.1.1). Catalysed by glutamate N-acetyltransferase / amino-acid N-acetyltransferase: Caka_0163; amino-acid N-acetyltransferase: Caka_0772.
2. N-Acetyl-L-glutamate => N-Acetyl-L-glutamate 5-phosphate. ATP + N-Acetyl-L-glutamate <=> ADP + N-Acetyl-L-glutamate 5-phosphate (R02649, EC 2.7.2.8). Catalysed by acetylglutamate kinase: Caka_0162.
3. N-Acetyl-L-glutamate 5-phosphate => N-Acetyl-L-glutamate 5-semialdehyde. N-Acetyl-L-glutamate 5-semialdehyde + Orthophosphate + NADP+ <=> N-Acetyl-L-glutamate 5-phosphate + NADPH + H+ (R03443, EC 1.2.1.38). Catalysed by N-acetyl-gamma-glutamyl-phosphate reductase: Caka_0164.
4. N-Acetyl-L-glutamate 5-semialdehyde => N-Acetylornithine. N-Acetylornithine + 2-Oxoglutarate <=> N-Acetyl-L-glutamate 5-semialdehyde + L-Glutamate (R02283, EC 2.6.1.11). Catalysed by acetylornithine/N-succinyldiaminopimelate aminotransferase: Caka_0161.
5. N-Acetylornithine => L-Ornithine. N-Acetylornithine + L-Glutamate <=> L-Ornithine + N-Acetyl-L-glutamate (R02282, EC 2.3.1.35). Catalysed by glutamate N-acetyltransferase / amino-acid N-acetyltransferase: Caka_0163.

## Pentose phosphate pathway, non-oxidative phase, fructose-6P => ribose-5P (module M00007, complete in this genome)
1. D-Fructose 6-phosphate + D-Glyceraldehyde 3-phosphate <=> D-Erythrose 4-phosphate + D-Xylulose 5-phosphate (R01067, EC 2.2.1.1). Catalysed by transketolase: Caka_2945.
2. D-Erythrose 4-phosphate + D-Fructose 6-phosphate <=> Sedoheptulose 7-phosphate + D-Glyceraldehyde 3-phosphate. Sedoheptulose 7-phosphate + D-Glyceraldehyde 3-phosphate <=> D-Erythrose 4-phosphate + D-Fructose 6-phosphate (R08575, EC 2.2.1.2). Catalysed by transaldolase: Caka_2411.
3. Sedoheptulose 7-phosphate + D-Glyceraldehyde 3-phosphate <=> D-Ribose 5-phosphate + D-Xylulose 5-phosphate (R01641, EC 2.2.1.1). Catalysed by transketolase: Caka_2945.
4. D-Xylulose 5-phosphate <=> D-Ribulose 5-phosphate. D-Ribulose 5-phosphate <=> D-Xylulose 5-phosphate (R01529, EC 5.1.3.1). Catalysed by ribulose-phosphate 3-epimerase: Caka_1162.
5. D-Ribulose 5-phosphate <=> D-Ribose 5-phosphate. D-Ribose 5-phosphate <=> D-Ribulose 5-phosphate (R01056, EC 5.3.1.6). Catalysed by ribose 5-phosphate isomerase B: Caka_2981.

## Serine biosynthesis, glycerate-3P => serine (module M00020, complete in this genome)
1. 3-Phospho-D-glycerate <=> 3-Phosphonooxypyruvate. 3-Phospho-D-glycerate + NAD+ <=> 3-Phosphonooxypyruvate + NADH + H+ (R01513, EC 1.1.1.95). Catalysed by D-3-phosphoglycerate dehydrogenase / 2-oxoglutarate reductase: Caka_2599, Caka_2859.
2. 3-Phosphonooxypyruvate <=> O-Phospho-L-serine. O-Phospho-L-serine + 2-Oxoglutarate <=> 3-Phosphonooxypyruvate + L-Glutamate (R04173, EC 2.6.1.52). Catalysed by phosphoserine aminotransferase: Caka_0904.
3. O-Phospho-L-serine => L-Serine. O-Phospho-L-serine + H2O <=> L-Serine + Orthophosphate (R00582, EC 3.1.3.3). Catalysed by phosphoserine / homoserine phosphotransferase: Caka_1882.

## Citrate cycle, first carbon oxidation, oxaloacetate => 2-oxoglutarate (module M00010, complete in this genome)
1. Oxaloacetate + Acetyl-CoA => Citrate. Citrate + CoA <=> Acetyl-CoA + H2O + Oxaloacetate (R00351, EC 2.3.3.1). Catalysed by citrate synthase: Caka_2362.
2. Citrate => Isocitrate. Citrate <=> cis-Aconitate + H2O (R01325, EC 4.2.1.3). Catalysed by aconitate hydratase 2 / 2-methylisocitrate dehydratase: Caka_0049. Then: Isocitrate <=> cis-Aconitate + H2O (R01900, EC 4.2.1.3). Catalysed by aconitate hydratase 2 / 2-methylisocitrate dehydratase: Caka_0049. Alternatively: Citrate <=> Isocitrate (R01324, EC 4.2.1.3). Catalysed by aconitate hydratase 2 / 2-methylisocitrate dehydratase: Caka_0049.
3. Isocitrate => 2-Oxoglutarate. Isocitrate + NADP+ <=> Oxalosuccinate + NADPH + H+ (R01899, EC 1.1.1.42). Catalysed by isocitrate dehydrogenase: Caka_2526. Then: Oxalosuccinate <=> 2-Oxoglutarate + CO2 (R00268, EC 1.1.1.42). Catalysed by isocitrate dehydrogenase: Caka_2526. Alternatively: Isocitrate + NADP+ <=> 2-Oxoglutarate + CO2 + NADPH + H+ (R00267, EC 1.1.1.42). Catalysed by isocitrate dehydrogenase: Caka_2526.

## Proline biosynthesis, glutamate => proline (module M00015, complete in this genome)
1. L-Glutamate => L-Glutamyl 5-phosphate. ATP + L-Glutamate <=> ADP + L-Glutamyl 5-phosphate (R00239, EC 2.7.2.11). Catalysed by glutamate 5-kinase: Caka_2854.
2. L-Glutamyl 5-phosphate => L-Glutamate 5-semialdehyde. L-Glutamate 5-semialdehyde + Orthophosphate + NADP+ <=> L-Glutamyl 5-phosphate + NADPH + H+ (R03313, EC 1.2.1.41). Catalysed by glutamate-5-semialdehyde dehydrogenase: Caka_1110.
3. L-Glutamate 5-semialdehyde => (S)-1-Pyrroline-5-carboxylate. L-Glutamate 5-semialdehyde <=> (S)-1-Pyrroline-5-carboxylate + H2O (R03314). Non-enzymatic.
4. (S)-1-Pyrroline-5-carboxylate => L-Proline. L-Proline + NADP+ <=> (S)-1-Pyrroline-5-carboxylate + NADPH + H+ (R01251, EC 1.5.1.2). Catalysed by pyrroline-5-carboxylate reductase: Caka_1325.

## Arginine biosynthesis, ornithine => arginine (module M00844, complete in this genome)
1. Carbamoyl phosphate + L-Ornithine => L-Citrulline. Carbamoyl phosphate + L-Ornithine <=> Orthophosphate + L-Citrulline (R01398, EC 2.1.3.3). Catalysed by ornithine carbamoyltransferase: Caka_0160.
2. L-Citrulline + L-Aspartate => N-(L-Arginino)succinate. ATP + L-Citrulline + L-Aspartate <=> AMP + Diphosphate + N-(L-Arginino)succinate (R01954, EC 6.3.4.5). Catalysed by argininosuccinate synthase: Caka_2413.
3. N-(L-Arginino)succinate => L-Arginine + Fumarate. N-(L-Arginino)succinate <=> Fumarate + L-Arginine (R01086, EC 4.3.2.1). Catalysed by argininosuccinate lyase: Caka_3035.

## Cysteine biosynthesis, serine => cysteine (module M00021, complete in this genome)
1. L-Serine => O-Acetyl-L-serine. L-Serine + Acetyl-CoA <=> O-Acetyl-L-serine + CoA (R00586, EC 2.3.1.30). Catalysed by serine O-acetyltransferase: Caka_1118.
2. O-Acetyl-L-serine + Hydrogen sulfide => L-Cysteine. O-Acetyl-L-serine + Hydrogen sulfide <=> L-Cysteine + Acetate (R00897, EC 2.5.1.47). Catalysed by cysteine synthase: Caka_1891.

## Histidine biosynthesis, PRPP => histidine (module M00026, partly present)
1. 5-Phospho-alpha-D-ribose 1-diphosphate => 1-(5-Phospho-D-ribosyl)-ATP. 1-(5-Phospho-D-ribosyl)-ATP + Diphosphate <=> ATP + 5-Phospho-alpha-D-ribose 1-diphosphate (R01071, EC 2.4.2.17). Catalysed by ATP phosphoribosyltransferase: Caka_0190.
2. 1-(5-Phospho-D-ribosyl)-ATP => Phosphoribosyl-AMP. Reaction R04035. No gene is listed for this step.
3. Phosphoribosyl-AMP => 5-(5-Phospho-D-ribosylaminoformimino)-1-(5-phosphoribosyl)-imidazole-4-carboxamide. Phosphoribosyl-AMP + H2O <=> 5-(5-Phospho-D-ribosylaminoformimino)-1-(5-phosphoribosyl)-imidazole-4-carboxamide (R04037, EC 3.5.4.19). Catalysed by phosphoribosyl-AMP cyclohydrolase: Caka_2946.
4. 5-(5-Phospho-D-ribosylaminoformimino)-1-(5-phosphoribosyl)-imidazole-4-carboxamide <=> N-(5'-Phospho-D-1'-ribulosylformimino)-5-amino-1-(5''-phospho-D-ribosyl)-4-imidazolecarboxamide (R04640, EC 5.3.1.16). Catalysed by phosphoribosylformimino-5-aminoimidazole carboxamide ribotide isomerase: Caka_2001.
5. N-(5'-Phospho-D-1'-ribulosylformimino)-5-amino-1-(5''-phospho-D-ribosyl)-4-imidazolecarboxamide => D-erythro-1-(Imidazol-4-yl)glycerol 3-phosphate. N-(5'-Phospho-D-1'-ribulosylformimino)-5-amino-1-(5''-phospho-D-ribosyl)-4-imidazolecarboxamide + L-Glutamine <=> D-erythro-1-(Imidazol-4-yl)glycerol 3-phosphate + 1-(5'-Phosphoribosyl)-5-amino-4-imidazolecarboxamide + L-Glutamate (R04558, EC 4.3.2.10). Catalysed by imidazole glycerol-phosphate synthase subunit HisF: Caka_1068; imidazole glycerol-phosphate synthase subunit HisH: Caka_2361.
6. D-erythro-1-(Imidazol-4-yl)glycerol 3-phosphate => 3-(Imidazol-4-yl)-2-oxopropyl phosphate. D-erythro-1-(Imidazol-4-yl)glycerol 3-phosphate <=> 3-(Imidazol-4-yl)-2-oxopropyl phosphate + H2O (R03457, EC 4.2.1.19). Catalysed by imidazoleglycerol-phosphate dehydratase: Caka_2360.
7. 3-(Imidazol-4-yl)-2-oxopropyl phosphate => L-Histidinol phosphate. L-Histidinol phosphate + 2-Oxoglutarate <=> 3-(Imidazol-4-yl)-2-oxopropyl phosphate + L-Glutamate (R03243, EC 2.6.1.9). Catalysed by histidinol-phosphate aminotransferase: Caka_2359, Caka_2432.
8. L-Histidinol phosphate => L-Histidinol. L-Histidinol phosphate + H2O <=> L-Histidinol + Orthophosphate (R03013, EC 3.1.3.15). Catalysed by histidinol-phosphatase (PHP family): Caka_1811; histidinol-phosphatase: Caka_0249.
9. L-Histidinol => L-Histidinal. L-Histidinol + NAD+ <=> L-Histidinal + NADH + H+ (R03012, EC 1.1.1.23). Catalysed by histidinol dehydrogenase: Caka_2357.
10. L-Histidinal => L-Histidine. L-Histidinal + H2O + NAD+ <=> L-Histidine + NADH + H+ (R01163, EC 1.1.1.23). Catalysed by histidinol dehydrogenase: Caka_2357.

## Shikimate pathway, phosphoenolpyruvate + erythrose-4P => chorismate (module M00022, partly present)
1. Phosphoenolpyruvate + D-Erythrose 4-phosphate => 2-Dehydro-3-deoxy-D-arabino-heptonate 7-phosphate. Phosphoenolpyruvate + D-Erythrose 4-phosphate + H2O <=> 2-Dehydro-3-deoxy-D-arabino-heptonate 7-phosphate + Orthophosphate (R01826, EC 2.5.1.54). Catalysed by 3-deoxy-7-phosphoheptulonate synthase: Caka_2518, Caka_2806.
2. 2-Dehydro-3-deoxy-D-arabino-heptonate 7-phosphate => 3-Dehydroquinate. 2-Dehydro-3-deoxy-D-arabino-heptonate 7-phosphate <=> 3-Dehydroquinate + Orthophosphate (R03083, EC 4.2.3.4). Catalysed by 3-dehydroquinate synthase: Caka_1578.
3. 3-Dehydroquinate => 3-Dehydroshikimate. 3-Dehydroquinate <=> 3-Dehydroshikimate + H2O (R03084, EC 4.2.1.10). Catalysed by 3-dehydroquinate dehydratase II: Caka_2341.
4. 3-Dehydroshikimate => Shikimate. Reaction R02413. No gene is listed for this step.
5. Shikimate => Shikimate 3-phosphate. ATP + Shikimate <=> ADP + Shikimate 3-phosphate (R02412, EC 2.7.1.71). Catalysed by shikimate kinase: Caka_0731.
6. Shikimate 3-phosphate => 5-O-(1-Carboxyvinyl)-3-phosphoshikimate. Phosphoenolpyruvate + Shikimate 3-phosphate <=> Orthophosphate + 5-O-(1-Carboxyvinyl)-3-phosphoshikimate (R03460, EC 2.5.1.19). Catalysed by 3-phosphoshikimate 1-carboxyvinyltransferase: Caka_2286.
7. 5-O-(1-Carboxyvinyl)-3-phosphoshikimate => Chorismate. 5-O-(1-Carboxyvinyl)-3-phosphoshikimate <=> Chorismate + Orthophosphate (R01714, EC 4.2.3.5). Catalysed by chorismate synthase: Caka_0746.

## Isoleucine biosynthesis, pyruvate => 2-oxobutanoate (module M00535, partly present)
1. Pyruvate => (R)-2-Methylmalate. Reaction R07399. No gene is listed for this step.
2. (R)-2-Methylmalate => 2-Methylmaleate. (R)-2-Methylmalate <=> 2-Methylmaleate + H2O (R03896, EC 4.2.1.35). Catalysed by 3-isopropylmalate/(R)-2-methylmalate dehydratase large subunit: Caka_2810; 3-isopropylmalate/(R)-2-methylmalate dehydratase small subunit: Caka_2811.
3. 2-Methylmaleate => D-erythro-3-Methylmalate. 2-Methylmaleate + H2O <=> D-erythro-3-Methylmalate (R03898, EC 4.2.1.35). Catalysed by 3-isopropylmalate/(R)-2-methylmalate dehydratase large subunit: Caka_2810; 3-isopropylmalate/(R)-2-methylmalate dehydratase small subunit: Caka_2811.
4. D-erythro-3-Methylmalate => 2-Oxobutanoate. 2-Oxobutanoate + CO2 + NADH + H+ <=> D-erythro-3-Methylmalate + NAD+ (R00994, EC 1.1.1.85). Catalysed by 3-isopropylmalate dehydrogenase: Caka_0187.

## Formaldehyde assimilation, ribulose monophosphate pathway (module M00345, partly present)
1. D-Ribulose 5-phosphate + Formaldehyde <=> D-arabino-Hex-3-ulose 6-phosphate. Reaction R05338. No gene is listed for this step.
2. D-arabino-Hex-3-ulose 6-phosphate <=> D-Fructose 6-phosphate. Reaction R05339. No gene is listed for this step.
3. D-Fructose 6-phosphate <=> D-Fructose 1,6-bisphosphate. ATP + D-Fructose 6-phosphate <=> ADP + D-Fructose 1,6-bisphosphate (R00756, EC 2.7.1.11). Catalysed by ATP-dependent phosphofructokinase / diphosphate-dependent phosphofructokinase: Caka_2312.
4. D-Fructose 1,6-bisphosphate <=> D-Glyceraldehyde 3-phosphate. D-Fructose 1,6-bisphosphate <=> Glycerone phosphate + D-Glyceraldehyde 3-phosphate (R01068, EC 4.1.2.13). Catalysed by fructose-bisphosphate aldolase, class II: Caka_2961.

## Further reactions
  N-Succinyl-2-L-amino-6-oxoheptanedioate => N-Succinyl-LL-2,6-diaminoheptanedioate. N-Succinyl-LL-2,6-diaminoheptanedioate + 2-Oxoglutarate <=> N-Succinyl-2-L-amino-6-oxoheptanedioate + L-Glutamate (R04475, EC 2.6.1.17). Catalysed by acetylornithine/N-succinyldiaminopimelate aminotransferase: Caka_0161.
  L-Threonine => 2-Oxobutanoate. L-Threonine <=> 2-Oxobutanoate + Ammonia (R00996, EC 4.3.1.19). Catalysed by threonine dehydratase: Caka_2756.
  L-Methionine => S-Adenosyl-L-methionine. Orthophosphate + Diphosphate + S-Adenosyl-L-methionine <=> ATP + L-Methionine + H2O (R00177, EC 2.5.1.6). Catalysed by S-adenosylmethionine synthetase: Caka_0788.
  O-Phospho-L-homoserine => L-Threonine. O-Phospho-L-homoserine + H2O <=> L-Threonine + Orthophosphate (R01466, EC 4.2.3.1). Catalysed by threonine synthase: Caka_2607.
  Chorismate <=> Prephenate (R01715, EC 5.4.99.5). Catalysed by chorismate mutase / prephenate dehydratase: Caka_2330.
  Prephenate => Phenylpyruvate. Prephenate <=> Phenylpyruvate + H2O + CO2 (R01373, EC 4.2.1.51). Catalysed by chorismate mutase / prephenate dehydratase: Caka_2330.
  Phenylpyruvate => L-Phenylalanine. L-Phenylalanine + 2-Oxoglutarate <=> Phenylpyruvate + L-Glutamate (R00694, EC 2.6.1.1, 2.6.1.9). Catalysed by aspartate aminotransferase: Caka_2525; histidinol-phosphate aminotransferase: Caka_2359, Caka_2432.
  3-(4-Hydroxyphenyl)pyruvate => L-Tyrosine. L-Tyrosine + 2-Oxoglutarate <=> 3-(4-Hydroxyphenyl)pyruvate + L-Glutamate (R00734, EC 2.6.1.1, 2.6.1.9). Catalysed by aspartate aminotransferase: Caka_2525; histidinol-phosphate aminotransferase: Caka_2359, Caka_2432.
  L-Arogenate => L-Phenylalanine. L-Arogenate <=> L-Phenylalanine + H2O + CO2 (R00691, EC 4.2.1.51). Catalysed by chorismate mutase / prephenate dehydratase: Caka_2330.
  D-Ribose 5-phosphate => 5-Phospho-alpha-D-ribose 1-diphosphate. ATP + D-Ribose 5-phosphate <=> AMP + 5-Phospho-alpha-D-ribose 1-diphosphate (R01049, EC 2.7.6.1). Catalysed by ribose-phosphate pyrophosphokinase: Caka_1580.
  3-Methyl-2-oxobutanoic acid => alpha-Isopropylmalate. alpha-Isopropylmalate + CoA <=> Acetyl-CoA + 3-Methyl-2-oxobutanoic acid + H2O (R01213, EC 2.3.3.13). Catalysed by 2-isopropylmalate synthase: Caka_1486, Caka_1596.
  alpha-Isopropylmalate => (2R,3S)-3-Isopropylmalate. (2R,3S)-3-Isopropylmalate <=> alpha-Isopropylmalate (R10170, EC 4.2.1.33). Catalysed by 3-isopropylmalate/(R)-2-methylmalate dehydratase large subunit: Caka_2810; 3-isopropylmalate/(R)-2-methylmalate dehydratase small subunit: Caka_2811.
  (2R,3S)-3-Isopropylmalate => 4-Methyl-2-oxopentanoate. (2R,3S)-3-Isopropylmalate + NAD+ <=> 4-Methyl-2-oxopentanoate + CO2 + NADH + H+ (R10052, EC 1.1.1.85). Catalysed by 3-isopropylmalate dehydrogenase: Caka_0187.
  L-Aspartate <=> Oxaloacetate. L-Aspartate + 2-Oxoglutarate <=> Oxaloacetate + L-Glutamate (R00355, EC 2.6.1.1). Catalysed by aspartate aminotransferase: Caka_2525.
  L-Glutamate => L-Glutamine. ATP + L-Glutamate + Ammonia <=> ADP + Orthophosphate + L-Glutamine (R00253, EC 6.3.1.2). Catalysed by glutamine synthetase: Caka_2072, Caka_2744.
  L-Glutamine => L-Glutamate. 2 L-Glutamate + NADP+ <=> L-Glutamine + 2-Oxoglutarate + NADPH + H+ (R00114, EC 1.4.1.13). Catalysed by glutamate synthase (NADPH) small chain: Caka_1870.
  Glycine <=> L-Serine. 5,10-Methylenetetrahydrofolate + Glycine + H2O <=> Tetrahydrofolate + L-Serine (R00945, EC 2.1.2.1). Catalysed by glycine hydroxymethyltransferase: Caka_2407.
  L-Serine => Pyruvate. L-Serine <=> Pyruvate + Ammonia (R00220, EC 4.3.1.19). Catalysed by threonine dehydratase: Caka_2756.
  (S)-1-Pyrroline-5-carboxylate => L-Proline. L-Proline + NAD+ <=> (S)-1-Pyrroline-5-carboxylate + NADH + H+ (R01248, EC 1.5.1.2). Catalysed by pyrroline-5-carboxylate reductase: Caka_1325.
  O-Phospho-L-serine => L-Cysteine. O-Phospho-L-serine + Hydrogen sulfide <=> L-Cysteine + Orthophosphate (R07274, EC 2.5.1.47). Catalysed by cysteine synthase: Caka_1891.
  L-Histidinol => L-Histidine. L-Histidinol + 2 NAD+ + H2O <=> L-Histidine + 2 NADH + 2 H+ (R01158, EC 1.1.1.23). Catalysed by histidinol dehydrogenase: Caka_2357.
  L-Leucine <=> 4-Methyl-2-oxopentanoate. L-Leucine + 2-Oxoglutarate <=> 4-Methyl-2-oxopentanoate + L-Glutamate (R01090, EC 2.6.1.42). Catalysed by branched-chain amino acid aminotransferase: Caka_1065.

## Modules complete in this genome
  Lysine biosynthesis, DAP aminotransferase pathway, aspartate => lysine (M00527)
  Valine/isoleucine biosynthesis, pyruvate => valine / 2-oxobutanoate => isoleucine (M00019)
  Serine biosynthesis, glycerate-3P => serine (M00020)
  Cysteine biosynthesis, serine => cysteine (M00021)
  Tryptophan biosynthesis, chorismate => tryptophan (M00023)
  Ornithine biosynthesis, glutamate => ornithine (M00028)
  Citrate cycle, first carbon oxidation, oxaloacetate => 2-oxoglutarate (M00010)
  Glycolysis, core module involving three-carbon compounds (M00002)
  PRPP biosynthesis, ribose-5P => PRPP (M00005)
  Pentose phosphate pathway, non-oxidative phase, fructose-6P => ribose-5P (M00007)
  Proline biosynthesis, glutamate => proline (M00015)
  Methionine biosynthesis, aspartate => homoserine => methionine (M00017)
  Threonine biosynthesis, aspartate => homoserine => threonine (M00018)
  Isoleucine biosynthesis, threonine => 2-oxobutanoate => isoleucine (M00570)
  Leucine biosynthesis, 2-oxoisovalerate => 2-oxoisocaproate (M00432)
  Arginine biosynthesis, ornithine => arginine (M00844)
